Pyruvate metabolism - Acinetobacter sp. DUT-2
KEGG pathway acw00620
Organism: Acinetobacter sp. DUT-2 (Prokaryotes > Bacteria > other Gammaproteobacteria > Acinetobacter)
Derived from the reference map by orthology, which does not show that the pathway is active here.
Only part of this genome's gene assignments is listed here.
Class: Metabolism > Carbohydrate metabolism

Pyruvate oxidation, pyruvate => acetyl-CoA (module M00307, complete in this genome)
1. Pyruvate + Thiamin diphosphate => 2-(alpha-Hydroxyethyl)thiamine diphosphate. Pyruvate + Thiamin diphosphate <=> 2-(alpha-Hydroxyethyl)thiamine diphosphate + CO2 (R00014, EC 1.2.4.1). Catalysed by pyruvate dehydrogenase E1 component: aceE (A0J50_00715).
2. 2-(alpha-Hydroxyethyl)thiamine diphosphate + Enzyme N6-(lipoyl)lysine <=> [Dihydrolipoyllysine-residue acetyltransferase] S-acetyldihydrolipoyllysine + Thiamin diphosphate (R03270, EC 1.2.4.1). Catalysed by pyruvate dehydrogenase E1 component: aceE.
3. [Dihydrolipoyllysine-residue acetyltransferase] S-acetyldihydrolipoyllysine <=> Acetyl-CoA + Enzyme N6-(dihydrolipoyl)lysine. Acetyl-CoA + Enzyme N6-(dihydrolipoyl)lysine <=> CoA + [Dihydrolipoyllysine-residue acetyltransferase] S-acetyldihydrolipoyllysine (R02569, EC 2.3.1.12). Catalysed by pyruvate dehydrogenase E2 component (dihydrolipoyllysine-residue acetyltransferase): A0J50_00720.
- Alternative to steps 1-3: Pyruvate => Acetyl-CoA. Pyruvate + CoA + NAD+ <=> Acetyl-CoA + CO2 + NADH + H+ (R00209, EC 1.2.1.104). Catalysed by pyruvate dehydrogenase E1 component: aceE; dihydrolipoyl dehydrogenase: A0J50_02540, A0J50_03805, A0J50_09030; pyruvate dehydrogenase E2 component (dihydrolipoyllysine-residue acetyltransferase): A0J50_00720.
4. Enzyme N6-(dihydrolipoyl)lysine <=> Enzyme N6-(lipoyl)lysine. Enzyme N6-(dihydrolipoyl)lysine + NAD+ <=> Enzyme N6-(lipoyl)lysine + NADH + H+ (R07618, EC 1.8.1.4). Catalysed by dihydrolipoyl dehydrogenase: A0J50_02540, A0J50_03805, A0J50_09030.

Phosphate acetyltransferase-acetate kinase pathway, acetyl-CoA => acetate (module M00579, complete in this genome)
1. Acetyl-CoA <=> Acetyl phosphate. Acetyl-CoA + Orthophosphate <=> CoA + Acetyl phosphate (R00230, EC 2.3.1.8). Catalysed by phosphate acetyltransferase: A0J50_15065.
2. Acetyl phosphate <=> Acetate. ATP + Acetate <=> ADP + Acetyl phosphate (R00315, EC 2.7.2.1). Catalysed by acetate kinase: A0J50_15060.

CAM (Crassulacean acid metabolism), dark (module M00168, complete in this genome)
1. Phosphoenolpyruvate + CO2 => Oxaloacetate. Orthophosphate + Oxaloacetate <=> H2O + Phosphoenolpyruvate + CO2 (R00345, EC 4.1.1.31). Catalysed by phosphoenolpyruvate carboxylase: A0J50_17950.
2. Oxaloacetate <=> (S)-Malate. (S)-Malate + NAD+ <=> Oxaloacetate + NADH + H+ (R00342, EC 1.1.1.37). Catalysed by malate dehydrogenase: A0J50_02290.

Further reactions
- (S)-Malate <=> Pyruvate + CO2. (S)-Malate + NADP+ <=> Pyruvate + CO2 + NADPH + H+ (R00216, EC 1.1.1.40). Catalysed by malate dehydrogenase (oxaloacetate-decarboxylating)(NADP+): A0J50_05365.
- Pyruvate <=> Phosphoenolpyruvate. ATP + Pyruvate + H2O <=> AMP + Phosphoenolpyruvate + Orthophosphate (R00199, EC 2.7.9.2). Catalysed by pyruvate, water dikinase: A0J50_06285.
- Acetate <=> Acetyl adenylate. ATP + Acetate <=> Diphosphate + Acetyl adenylate (R00316, EC 6.2.1.1). Catalysed by acetyl-CoA synthetase: A0J50_17160.
- Acetyl adenylate <=> Acetyl-CoA. Acetyl adenylate + CoA <=> AMP + Acetyl-CoA (R00236, EC 6.2.1.1). Catalysed by acetyl-CoA synthetase: A0J50_17160.
- Acetyl-CoA => Acetoacetyl-CoA. 2 Acetyl-CoA <=> CoA + Acetoacetyl-CoA (R00238, EC 2.3.1.9). Catalysed by acetyl-CoA C-acetyltransferase: A0J50_02960, A0J50_03005, A0J50_06895, A0J50_08925.
- Acetyl-CoA => (S)-Malate. (S)-Malate + CoA <=> Acetyl-CoA + H2O + Glyoxylate (R00472, EC 2.3.3.9). Catalysed by malate synthase: A0J50_09485.
- (S)-Malate <=> Pyruvate. (S)-Malate + NAD+ <=> Pyruvate + CO2 + NADH + H+ (R00214, EC 1.1.1.38). Catalysed by malate dehydrogenase (oxaloacetate-decarboxylating): A0J50_16955.
- Acetate <=> Acetyl-CoA. Succinyl-CoA + Acetate <=> Acetyl-CoA + Succinate (R10343, EC 2.8.3.18). Catalysed by succinyl-CoA:acetate CoA-transferase: A0J50_01225.
- Acetyl-CoA => Malonyl-CoA. ATP + Acetyl-CoA + HCO3- <=> ADP + Orthophosphate + Malonyl-CoA (R00742, EC 6.4.1.2). Catalysed by acetyl-CoA carboxylase, biotin carboxylase subunit: A0J50_07055; acetyl-CoA carboxylase carboxyl transferase subunit alpha: A0J50_14235; acetyl-CoA carboxylase carboxyl transferase subunit beta: A0J50_02885; acetyl-CoA carboxylase biotin carboxyl carrier protein: A0J50_07060; acetyl-CoA/propionyl-CoA/long-chain acyl-CoA carboxylase, biotin carboxylase, biotin carboxyl carrier protein: A0J50_11045.
- Acetyl-CoA => alpha-Isopropylmalate. alpha-Isopropylmalate + CoA <=> Acetyl-CoA + 3-Methyl-2-oxobutanoic acid + H2O (R01213, EC 2.3.3.13). Catalysed by 2-isopropylmalate synthase: A0J50_15110.
- Pyruvate <=> (R)-Lactate. (R)-Lactate + Quinone <=> Pyruvate + Hydroquinone (R11591, EC 1.1.5.12). Catalysed by D-lactate dehydrogenase (quinone): A0J50_17320.
- (R)-Lactate <=> Pyruvate. (R)-Lactate + NAD+ <=> Pyruvate + NADH + H+ (R00704, EC 1.1.1.28). Catalysed by D-lactate dehydrogenase (quinone): A0J50_17320.
- Oxaloacetate <=> Phosphoenolpyruvate. GTP + Oxaloacetate <=> GDP + Phosphoenolpyruvate + CO2 (R00431, EC 4.1.1.32). Catalysed by phosphoenolpyruvate carboxykinase (GTP): A0J50_03995.
- Oxaloacetate <=> Phosphoenolpyruvate. ITP + Oxaloacetate <=> IDP + Phosphoenolpyruvate + CO2 (R00726, EC 4.1.1.32). Catalysed by phosphoenolpyruvate carboxykinase (GTP): A0J50_03995.
- (S)-Malate <=> Fumarate. (S)-Malate <=> Fumarate + H2O (R01082, EC 4.2.1.2). Catalysed by fumarate hydratase, class I: A0J50_15070; fumarate hydratase, class II: A0J50_07215.
- (S)-Malate <=> Oxaloacetate. (S)-Malate + FAD <=> Oxaloacetate + FADH2 (R01257, EC 1.1.5.4). Catalysed by malate dehydrogenase (quinone): A0J50_12820.
- (S)-Lactate => Pyruvate. (S)-Lactate + 2 Ferricytochrome c <=> Pyruvate + 2 Ferrocytochrome c + 2 H+ (R00196, EC 1.1.2.3). Catalysed by L-lactate dehydrogenase (cytochrome): lldD (A0J50_17325).
- Ethanol <=> Acetaldehyde. Ethanol + NADP+ <=> Acetaldehyde + NADPH + H+ (R00746, EC 1.1.1.2). Catalysed by alcohol/geraniol dehydrogenase (NADP+): A0J50_00130.
- Acetaldehyde <=> Acetate. Acetaldehyde + NADP+ + H2O <=> Acetate + NADPH + H+ (R00711, EC 1.2.1.-). Catalysed by aldehyde dehydrogenase: A0J50_06630.
- Ethanol <=> Acetaldehyde. Ethanol + NAD+ <=> Acetaldehyde + NADH + H+ (R00754, EC 1.1.1.1). Catalysed by alcohol dehydrogenase: A0J50_03715, A0J50_06950; S-(hydroxymethyl)glutathione dehydrogenase / alcohol dehydrogenase: A0J50_08685, A0J50_18150, A0J50_18435, A0J50_18915; alcohol dehydrogenase: A0J50_06645.
- (R)-S-Lactoylglutathione => (R)-Lactate. (R)-S-Lactoylglutathione + H2O <=> Glutathione + (R)-Lactate (R01736, EC 3.1.2.6). Catalysed by hydroxyacylglutathione hydrolase: A0J50_06150, A0J50_15580.
- Methylglyoxal => (R)-Lactate. (R)-Lactate <=> Methylglyoxal + H2O (R09796, EC 4.2.1.130). Catalysed by D-lactate dehydratase / protein deglycase: A0J50_03450.
- (R)-S-Lactoylglutathione <=> Methylglyoxal. (R)-S-Lactoylglutathione <=> Glutathione + Methylglyoxal (R02530, EC 4.4.1.5). Catalysed by lactoylglutathione lyase: A0J50_05040.

Other genes on the map
- A0J50_05805: D-glycerate dehydrogenase [K00090; EC 1.1.1.79, 1.1.1.81, 1.1.1.215]
- A0J50_02230: fumarylacetoacetate hydrolase [K29029; EC 5.3.2.2]

Modules complete in this genome
- Phosphate acetyltransferase-acetate kinase pathway, acetyl-CoA => acetate (M00579)
- CAM (Crassulacean acid metabolism), dark (M00168)
- Pyruvate oxidation, pyruvate => acetyl-CoA (M00307)
